Organism: Saccharomyces cerevisiae
Category: Metabolic

Steps:
1. Hydrogen Ion + Glycerone phosphate + NADPH => NADP + Glycerol 3-phosphate
2. (2E)-Hexadecenoyl-CoA + Glycerol 3-phosphate => Coenzyme A + 1-palmitoylglycerol 3-phosphate; enzyme: Glycerol-3-phosphate O-acyltransferase (GPT2, SCT1)
3. Palmityl-CoA + 1-palmitoylglycerol 3-phosphate => Coenzyme A + PA(14:1(11Z)/20:1(11Z)); enzyme: oleoyl-CoA: lysophosphatidate acyltransferase (LOA1, ALE1, TGL4, SLC1, TGL5)
4. Transport: PA(14:1(11Z)/20:1(11Z)) [Mitochondrial Outer Membrane] => PA(14:1(11Z)/20:1(11Z)) [Inner Membrane]; transporter: Ups1/Mdm35p heterodimer (UPS1, MDM35)
5. Transport: PA(14:1(11Z)/20:1(11Z)) [Endoplasmic Reticulum] => PA(14:1(11Z)/20:1(11Z)) [Mitochondrial Outer Membrane]; transporter: ERMES COMPLEX (MMM1, MDM12, MDM10, MDM34)
6. Cytidine triphosphate + Hydrogen Ion + PA(14:1(11Z)/20:1(11Z)) => CDP-DG(14:1(11Z)/20:1(11Z)) + Pyrophosphate; enzyme: Phosphatidate cytidylyltransferase (CDS1, TAM41); EC 2.7.7.41
7. CDP-DG(14:1(11Z)/20:1(11Z)) + Glycerol 3-phosphate => Cytidine monophosphate + Hydrogen Ion + PGP(14:1(11Z)/20:1(11Z)); enzyme: CDP-diacylglycerol--glycerol-3-phosphate 3-phosphatidyltransferase (PGS1); EC 2.7.8.5
8. Water + PGP(14:1(11Z)/20:1(11Z)) => Phosphate + PG(14:1(11Z)/20:1(11Z)); enzyme: Phosphatidylglycerophosphatase GEP4, mitochondrial (GEP4); EC 3.1.3.27
9. CDP-DG(14:1(9Z)/20:1(11Z)) + PG(14:1(11Z)/20:1(11Z)) => Cytidine monophosphate + Hydrogen Ion + CL(14:1(11Z)/20:1(11Z)/14:1(9Z)/20:1(11Z)); enzyme: Cardiolipin synthase (CMP-forming) (CRD1); EC 2.7.8.41
10. CL(14:1(11Z)/20:1(11Z)/14:1(9Z)/20:1(11Z)) => CL(14:1(11Z)/20:1(11Z)/14:1(9Z)/20:1(11Z)) (the change is not specified)
11. CL(14:1(11Z)/20:1(11Z)/14:1(9Z)/20:1(11Z)) => 1-MLCL(0:0/16:0/16:0/16:0); enzyme: lipase Cldp1 (CENPK1137D_3078)
12. 1-MLCL(0:0/16:0/16:0/16:0) => 2-MLCL(16:0/16:0/16:0/0:0)
13. 2-MLCL(16:0/16:0/16:0/0:0) => 2-MLCL(16:0/16:0/16:0/0:0) (the change is not specified)
14. 2-MLCL(16:0/16:0/16:0/0:0) => CL(14:1(11Z)/20:1(11Z)/14:1(9Z)/20:1(11Z)); enzyme: transacylase Taz1p (CENPK1137D_1833)

Proteins:
Glycerol-3-phosphate O-acyltransferase 2 (GPT2, P36148); Glycerol-3-phosphate O-acyltransferase 1 (SCT1, P32784); acyl-CoA:lyso-phospholipid acyltransferase (ALE1, Q08548); Probable 1-acyl-sn-glycerol-3-phosphate acyltransferase (SLC1, P33333); Lipase 4 (TGL4, P36165); Lysophosphatidic acid:oleoyl-CoA acyltransferase 1 (LOA1, Q06508); Lipase 5 (TGL5, Q12043); CDP-diacylglycerol--glycerol-3-phosphate 3-phosphatidyltransferase (PGS1, P25578); Phosphatidate cytidylyltransferase, mitochondrial (TAM41, P53230); Phosphatidylglycerophosphatase GEP4, mitochondrial (GEP4, P38812); Protein UPS1, mitochondrial (UPS1, Q05776); Mitochondrial distribution and morphology protein 34 (MDM34, P53083); Phosphatidate cytidylyltransferase (CDS1, P38221); Mitochondrial distribution and morphology protein 35 (MDM35, O60200); Maintenance of mitochondrial morphology protein 1 (MMM1, P41800); Mitochondrial distribution and morphology protein 10 (MDM10, P18409); Mitochondrial distribution and morphology protein 12 (MDM12, Q92328); Cardiolipin synthase (CMP-forming) (CRD1, Q07560); lipase Cldp1 (CENPK1137D_3078, N1P9W4); transacylase Taz1p (CENPK1137D_1833, N1NWI7)

Metabolites:
(2E)-Hexadecenoyl-CoA; 1-MLCL(0:0/16:0/16:0/16:0); 1-palmitoylglycerol 3-phosphate; 2-MLCL(16:0/16:0/16:0/0:0); CDP-DG(14:1(11Z)/20:1(11Z)); CDP-DG(14:1(9Z)/20:1(11Z)); CL(14:1(11Z)/20:1(11Z)/14:1(9Z)/20:1(11Z)); Coenzyme A; Cytidine monophosphate; Cytidine triphosphate; Glycerol 3-phosphate; Glycerone phosphate; Hydrogen Ion; NADP; NADPH; PA(14:1(11Z)/20:1(11Z)); PG(14:1(11Z)/20:1(11Z)); PGP(14:1(11Z)/20:1(11Z)); Palmityl-CoA; Phosphate; Pyrophosphate; Water

Summary:
The biosynthesis of cardiolipin (CL) begins in the endoplasmic reticulum. Glycerone phosphate interacts with an NADPH resulting in the release of NADP and glycerol 3-phosphate. Glycerol 3-phosphate reacts with glycerol-3-phosphate O-acyltransferase resulting in the release of 1-acyl-sn-glycerol 3-phosphate (lysophosphatidic acid or LysoPA). The resulting compound reacts with an acyl-CoA via lysophosphatidate acyltransferase, resulting in the release of a phosphatidic acid (PA or 1,2-diacyl-sn-glycerol 3-phosphate). Phosphatidic acid is transported to the mitochondrial outer membrane. Once in, it gets transported into the mitochondrial inner membrane. The phosphatidic acid reacts with cytidine triphosphate through a phosphatidate cytidyltransferase resulting in the release of a CDP-diacylglycerol (CDP-DG). The resulting compound reacts with a glycerol 3-phosphate through a CDP-diacylglycerol-glycerol-3-phosphate 3-phosphatidyltransferase resulting in the release of cytidine monophosphate and phosphatidylglycerophosphate (PGP). PGP reacts with phosphatidylglycerophosphatase GEP4 resulting in the release of phosphatidylglycerol (PG). PG reacts with a CDP-DG through a cardiolipin synthase resulting in the release of CL and cytidine monophosphate. Cardiolipin remodelling begins with the removal of an acyl chain to form 1-monolysocardiolipin (1-MLCL) via the lipase Cld1p. This is followed by the enzyme Taz1p transferring an acyl chain from a phospholipid (e.g. phosphatidylcholine) to reform cardiolipin.

Pathway: Cardiolipin Biosynthesis CL(14:1(11Z)/20:1(11Z)/14:1(9Z)/20:1(11Z)) (SMP0009469, PW010327)